Pathway: Metabolic pathways - Polaribacter sejongensis (part 1 of 7)
KEGG pathway pun01100
Organism: Polaribacter sejongensis (Prokaryotes > Bacteria > Bacteroidota > Polaribacter)
Genes are placed on KEGG's reference pathway by orthology. The organism may not use every step.
Class: Pathway map

[Fatty acid biosynthesis, elongation (module M00083, complete in this genome)]
Step 1: Acetyl-[acyl-carrier protein] + Malonyl-[acyl-carrier protein] <=> Acetoacetyl-[acp]. Acetyl-[acyl-carrier protein] + Malonyl-[acyl-carrier protein] <=> Acetoacetyl-[acp] + CO2 + Acyl-carrier protein (R04355, EC 2.3.1.179, 2.3.1.41). Catalysed by 3-oxoacyl-[acyl-carrier-protein] synthase I: NQP51_11430; 3-oxoacyl-[acyl-carrier-protein] synthase II: fabF (NQP51_11365).
Step 2: Acetoacetyl-[acp] <=> (3R)-3-Hydroxybutanoyl-[acyl-carrier protein]. (3R)-3-Hydroxybutanoyl-[acyl-carrier protein] + NADP+ <=> Acetoacetyl-[acp] + NADPH + H+ (R04533, EC 1.1.1.100). Catalysed by 3-oxoacyl-[acyl-carrier protein] reductase: fabG (NQP51_01790), NQP51_05715, NQP51_07615, NQP51_08020, NQP51_08880.
Step 3: (3R)-3-Hydroxybutanoyl-[acyl-carrier protein] <=> But-2-enoyl-[acyl-carrier protein]. (3R)-3-Hydroxybutanoyl-[acyl-carrier protein] <=> But-2-enoyl-[acyl-carrier protein] + H2O (R04428, EC 4.2.1.59). Catalysed by 3-hydroxyacyl-[acyl-carrier-protein] dehydratase: NQP51_11435; UDP-3-O-[3-hydroxymyristoyl] N-acetylglucosamine deacetylase / 3-hydroxyacyl-[acyl-carrier-protein] dehydratase: NQP51_01760.
Step 4: But-2-enoyl-[acyl-carrier protein] <=> Butyryl-[acp]. Butyryl-[acp] + NAD+ <=> But-2-enoyl-[acyl-carrier protein] + NADH + H+ (R04429, EC 1.3.1.9). Catalysed by enoyl-[acyl-carrier protein] reductase I: NQP51_06100; enoyl-[acyl-carrier protein] reductase / trans-2-enoyl-CoA reductase (NAD+): NQP51_18015; enoyl-[acyl-carrier protein] reductase II: NQP51_04175. Alternatively: Butyryl-[acp] + NADP+ <=> But-2-enoyl-[acyl-carrier protein] + NADPH + H+ (R04430, EC 1.3.1.10). Catalysed by enoyl-[acyl-carrier protein] reductase I: NQP51_06100.
Step 5: Butyryl-[acp] + Malonyl-[acyl-carrier protein] <=> 3-Oxohexanoyl-[acp]. Butyryl-[acp] + Malonyl-[acyl-carrier protein] <=> 3-Oxohexanoyl-[acp] + CO2 + Acyl-carrier protein (R04952, EC 2.3.1.179, 2.3.1.41). Catalysed by 3-oxoacyl-[acyl-carrier-protein] synthase I: NQP51_11430; 3-oxoacyl-[acyl-carrier-protein] synthase II: fabF.
Step 6: 3-Oxohexanoyl-[acp] <=> (3R)-3-Hydroxyhexanoyl-[acyl-carrier protein]. (3R)-3-Hydroxyhexanoyl-[acyl-carrier protein] + NADP+ <=> 3-Oxohexanoyl-[acp] + NADPH + H+ (R04953, EC 1.1.1.100). Catalysed by 3-oxoacyl-[acyl-carrier protein] reductase: fabG, NQP51_05715, NQP51_07615, NQP51_08020, NQP51_08880.
Step 7: (3R)-3-Hydroxyhexanoyl-[acyl-carrier protein] <=> trans-Hex-2-enoyl-[acp]. (3R)-3-Hydroxyhexanoyl-[acyl-carrier protein] <=> trans-Hex-2-enoyl-[acp] + H2O (R04954, EC 4.2.1.59). Catalysed by 3-hydroxyacyl-[acyl-carrier-protein] dehydratase: NQP51_11435; UDP-3-O-[3-hydroxymyristoyl] N-acetylglucosamine deacetylase / 3-hydroxyacyl-[acyl-carrier-protein] dehydratase: NQP51_01760.
Step 8: trans-Hex-2-enoyl-[acp] <=> Hexanoyl-[acp]. Hexanoyl-[acp] + NAD+ <=> trans-Hex-2-enoyl-[acp] + NADH + H+ (R04955, EC 1.3.1.9). Catalysed by enoyl-[acyl-carrier protein] reductase I: NQP51_06100; enoyl-[acyl-carrier protein] reductase / trans-2-enoyl-CoA reductase (NAD+): NQP51_18015; enoyl-[acyl-carrier protein] reductase II: NQP51_04175. Alternatively: Hexanoyl-[acp] + NADP+ <=> trans-Hex-2-enoyl-[acp] + NADPH + H+ (R04956, EC 1.3.1.10). Catalysed by enoyl-[acyl-carrier protein] reductase I: NQP51_06100.
Step 9: Hexanoyl-[acp] + Malonyl-[acyl-carrier protein] <=> 3-Oxooctanoyl-[acp]. Hexanoyl-[acp] + Malonyl-[acyl-carrier protein] <=> 3-Oxooctanoyl-[acp] + CO2 + Acyl-carrier protein (R04957, EC 2.3.1.179, 2.3.1.41). Catalysed by 3-oxoacyl-[acyl-carrier-protein] synthase I: NQP51_11430; 3-oxoacyl-[acyl-carrier-protein] synthase II: fabF.
Step 10: 3-Oxooctanoyl-[acp] <=> (3R)-3-Hydroxyoctanoyl-[acyl-carrier protein]. (3R)-3-Hydroxyoctanoyl-[acyl-carrier protein] + NADP+ <=> 3-Oxooctanoyl-[acp] + NADPH + H+ (R04536, EC 1.1.1.100). Catalysed by 3-oxoacyl-[acyl-carrier protein] reductase: fabG, NQP51_05715, NQP51_07615, NQP51_08020, NQP51_08880.
Step 11: (3R)-3-Hydroxyoctanoyl-[acyl-carrier protein] <=> trans-Oct-2-enoyl-[acp]. (3R)-3-Hydroxyoctanoyl-[acyl-carrier protein] <=> trans-Oct-2-enoyl-[acp] + H2O (R04537, EC 4.2.1.59). Catalysed by 3-hydroxyacyl-[acyl-carrier-protein] dehydratase: NQP51_11435; UDP-3-O-[3-hydroxymyristoyl] N-acetylglucosamine deacetylase / 3-hydroxyacyl-[acyl-carrier-protein] dehydratase: NQP51_01760.
Step 12: trans-Oct-2-enoyl-[acp] <=> Octanoyl-[acp]. Octanoyl-[acp] + NAD+ <=> trans-Oct-2-enoyl-[acp] + NADH + H+ (R04958, EC 1.3.1.9). Catalysed by enoyl-[acyl-carrier protein] reductase I: NQP51_06100; enoyl-[acyl-carrier protein] reductase / trans-2-enoyl-CoA reductase (NAD+): NQP51_18015; enoyl-[acyl-carrier protein] reductase II: NQP51_04175. Alternatively: Octanoyl-[acp] + NADP+ <=> trans-Oct-2-enoyl-[acp] + NADPH + H+ (R04959, EC 1.3.1.10). Catalysed by enoyl-[acyl-carrier protein] reductase I: NQP51_06100.
Step 13: Octanoyl-[acp] + Malonyl-[acyl-carrier protein] <=> 3-Oxodecanoyl-[acp]. Octanoyl-[acp] + Malonyl-[acyl-carrier protein] <=> 3-Oxodecanoyl-[acp] + CO2 + Acyl-carrier protein (R04960, EC 2.3.1.179, 2.3.1.41). Catalysed by 3-oxoacyl-[acyl-carrier-protein] synthase I: NQP51_11430; 3-oxoacyl-[acyl-carrier-protein] synthase II: fabF.
Step 14: 3-Oxodecanoyl-[acp] <=> (3R)-3-Hydroxydecanoyl-[acyl-carrier protein]. (3R)-3-Hydroxydecanoyl-[acyl-carrier protein] + NADP+ <=> 3-Oxodecanoyl-[acp] + NADPH (R04534, EC 1.1.1.100). Catalysed by 3-oxoacyl-[acyl-carrier protein] reductase: fabG, NQP51_05715, NQP51_07615, NQP51_08020, NQP51_08880.
Step 15: (3R)-3-Hydroxydecanoyl-[acyl-carrier protein] <=> trans-Dec-2-enoyl-[acp]. (3R)-3-Hydroxydecanoyl-[acyl-carrier protein] <=> trans-Dec-2-enoyl-[acp] + H2O (R04535, EC 4.2.1.59). Catalysed by 3-hydroxyacyl-[acyl-carrier-protein] dehydratase: NQP51_11435; UDP-3-O-[3-hydroxymyristoyl] N-acetylglucosamine deacetylase / 3-hydroxyacyl-[acyl-carrier-protein] dehydratase: NQP51_01760.
Step 16: trans-Dec-2-enoyl-[acp] <=> Decanoyl-[acp]. Decanoyl-[acp] + NAD+ <=> trans-Dec-2-enoyl-[acp] + NADH + H+ (R04961, EC 1.3.1.9). Catalysed by enoyl-[acyl-carrier protein] reductase I: NQP51_06100; enoyl-[acyl-carrier protein] reductase / trans-2-enoyl-CoA reductase (NAD+): NQP51_18015; enoyl-[acyl-carrier protein] reductase II: NQP51_04175. Alternatively: Decanoyl-[acp] + NADP+ <=> trans-Dec-2-enoyl-[acp] + NADPH + H+ (R04962, EC 1.3.1.10). Catalysed by enoyl-[acyl-carrier protein] reductase I: NQP51_06100.
Step 17: Decanoyl-[acp] + Malonyl-[acyl-carrier protein] <=> 3-Oxododecanoyl-[acp]. Decanoyl-[acp] + Malonyl-[acyl-carrier protein] <=> 3-Oxododecanoyl-[acp] + CO2 + Acyl-carrier protein (R04963, EC 2.3.1.179, 2.3.1.41). Catalysed by 3-oxoacyl-[acyl-carrier-protein] synthase I: NQP51_11430; 3-oxoacyl-[acyl-carrier-protein] synthase II: fabF.
Step 18: 3-Oxododecanoyl-[acp] <=> (3R)-3-Hydroxydodecanoyl-[acyl-carrier protein]. (3R)-3-Hydroxydodecanoyl-[acyl-carrier protein] + NADP+ <=> 3-Oxododecanoyl-[acp] + NADPH + H+ (R04964, EC 1.1.1.100). Catalysed by 3-oxoacyl-[acyl-carrier protein] reductase: fabG, NQP51_05715, NQP51_07615, NQP51_08020, NQP51_08880.
Step 19: (3R)-3-Hydroxydodecanoyl-[acyl-carrier protein] <=> trans-Dodec-2-enoyl-[acp]. (3R)-3-Hydroxydodecanoyl-[acyl-carrier protein] <=> trans-Dodec-2-enoyl-[acp] + H2O (R04965, EC 4.2.1.59). Catalysed by 3-hydroxyacyl-[acyl-carrier-protein] dehydratase: NQP51_11435; UDP-3-O-[3-hydroxymyristoyl] N-acetylglucosamine deacetylase / 3-hydroxyacyl-[acyl-carrier-protein] dehydratase: NQP51_01760.
Step 20: trans-Dodec-2-enoyl-[acp] <=> Dodecanoyl-[acyl-carrier protein]. Dodecanoyl-[acyl-carrier protein] + NAD+ <=> trans-Dodec-2-enoyl-[acp] + NADH + H+ (R04724, EC 1.3.1.9). Catalysed by enoyl-[acyl-carrier protein] reductase I: NQP51_06100; enoyl-[acyl-carrier protein] reductase / trans-2-enoyl-CoA reductase (NAD+): NQP51_18015; enoyl-[acyl-carrier protein] reductase II: NQP51_04175. Alternatively: Dodecanoyl-[acyl-carrier protein] + NADP+ <=> trans-Dodec-2-enoyl-[acp] + NADPH + H+ (R04725, EC 1.3.1.10). Catalysed by enoyl-[acyl-carrier protein] reductase I: NQP51_06100.
Step 21: Dodecanoyl-[acyl-carrier protein] + Malonyl-[acyl-carrier protein] <=> 3-Oxotetradecanoyl-[acp]. Dodecanoyl-[acyl-carrier protein] + Malonyl-[acyl-carrier protein] <=> 3-Oxotetradecanoyl-[acp] + CO2 + Acyl-carrier protein (R04726, EC 2.3.1.179, 2.3.1.41). Catalysed by 3-oxoacyl-[acyl-carrier-protein] synthase I: NQP51_11430; 3-oxoacyl-[acyl-carrier-protein] synthase II: fabF.
Step 22: 3-Oxotetradecanoyl-[acp] <=> (3R)-3-Hydroxytetradecanoyl-[acyl-carrier protein]. (3R)-3-Hydroxytetradecanoyl-[acyl-carrier protein] + NADP+ <=> 3-Oxotetradecanoyl-[acp] + NADPH + H+ (R04566, EC 1.1.1.100). Catalysed by 3-oxoacyl-[acyl-carrier protein] reductase: fabG, NQP51_05715, NQP51_07615, NQP51_08020, NQP51_08880.
Step 23: (3R)-3-Hydroxytetradecanoyl-[acyl-carrier protein] <=> trans-Tetradec-2-enoyl-[acp]. (3R)-3-Hydroxytetradecanoyl-[acyl-carrier protein] <=> trans-Tetradec-2-enoyl-[acp] + H2O (R04568, EC 4.2.1.59). Catalysed by 3-hydroxyacyl-[acyl-carrier-protein] dehydratase: NQP51_11435; UDP-3-O-[3-hydroxymyristoyl] N-acetylglucosamine deacetylase / 3-hydroxyacyl-[acyl-carrier-protein] dehydratase: NQP51_01760.
Step 24: trans-Tetradec-2-enoyl-[acp] <=> Tetradecanoyl-[acp]. Tetradecanoyl-[acp] + NAD+ <=> trans-Tetradec-2-enoyl-[acp] + NADH + H+ (R04966, EC 1.3.1.9). Catalysed by enoyl-[acyl-carrier protein] reductase I: NQP51_06100; enoyl-[acyl-carrier protein] reductase / trans-2-enoyl-CoA reductase (NAD+): NQP51_18015; enoyl-[acyl-carrier protein] reductase II: NQP51_04175. Alternatively: Tetradecanoyl-[acp] + NADP+ <=> trans-Tetradec-2-enoyl-[acp] + NADPH + H+ (R04967, EC 1.3.1.10). Catalysed by enoyl-[acyl-carrier protein] reductase I: NQP51_06100.
Step 25: Tetradecanoyl-[acp] + Malonyl-[acyl-carrier protein] <=> 3-Oxohexadecanoyl-[acp]. Tetradecanoyl-[acp] + Malonyl-[acyl-carrier protein] <=> 3-Oxohexadecanoyl-[acp] + CO2 + Acyl-carrier protein (R04968, EC 2.3.1.179, 2.3.1.41). Catalysed by 3-oxoacyl-[acyl-carrier-protein] synthase I: NQP51_11430; 3-oxoacyl-[acyl-carrier-protein] synthase II: fabF.
Step 26: 3-Oxohexadecanoyl-[acp] <=> (3R)-3-Hydroxypalmitoyl-[acyl-carrier protein]. (3R)-3-Hydroxypalmitoyl-[acyl-carrier protein] + NADP+ <=> 3-Oxohexadecanoyl-[acp] + NADPH + H+ (R04543, EC 1.1.1.100). Catalysed by 3-oxoacyl-[acyl-carrier protein] reductase: fabG, NQP51_05715, NQP51_07615, NQP51_08020, NQP51_08880.
Step 27: (3R)-3-Hydroxypalmitoyl-[acyl-carrier protein] <=> trans-Hexadec-2-enoyl-[acp]. (3R)-3-Hydroxypalmitoyl-[acyl-carrier protein] <=> trans-Hexadec-2-enoyl-[acp] + H2O (R04544, EC 4.2.1.59). Catalysed by 3-hydroxyacyl-[acyl-carrier-protein] dehydratase: NQP51_11435; UDP-3-O-[3-hydroxymyristoyl] N-acetylglucosamine deacetylase / 3-hydroxyacyl-[acyl-carrier-protein] dehydratase: NQP51_01760.
Step 28: trans-Hexadec-2-enoyl-[acp] <=> Hexadecanoyl-[acp]. Hexadecanoyl-[acp] + NAD+ <=> trans-Hexadec-2-enoyl-[acp] + NADH + H+ (R04969, EC 1.3.1.9). Catalysed by enoyl-[acyl-carrier protein] reductase I: NQP51_06100; enoyl-[acyl-carrier protein] reductase / trans-2-enoyl-CoA reductase (NAD+): NQP51_18015; enoyl-[acyl-carrier protein] reductase II: NQP51_04175. Alternatively: Hexadecanoyl-[acp] + NADP+ <=> trans-Hexadec-2-enoyl-[acp] + NADPH + H+ (R04970, EC 1.3.1.10). Catalysed by enoyl-[acyl-carrier protein] reductase I: NQP51_06100.

[Citrate cycle (TCA cycle, Krebs cycle) (module M00009, complete in this genome)]
Step 1: Acetyl-CoA + Oxaloacetate <=> Citrate. Citrate + CoA <=> Acetyl-CoA + H2O + Oxaloacetate (R00351, EC 2.3.3.1). Catalysed by citrate synthase: NQP51_16520.
Step 2: Citrate <=> Isocitrate. Citrate <=> cis-Aconitate + H2O (R01325, EC 4.2.1.3). Catalysed by aconitate hydratase: NQP51_02955; aconitate hydratase 2 / 2-methylisocitrate dehydratase: NQP51_02960. Then: Isocitrate <=> cis-Aconitate + H2O (R01900, EC 4.2.1.3). Catalysed by aconitate hydratase: NQP51_02955; aconitate hydratase 2 / 2-methylisocitrate dehydratase: NQP51_02960. Alternatively: Citrate <=> Isocitrate (R01324, EC 4.2.1.3). Catalysed by aconitate hydratase: NQP51_02955; aconitate hydratase 2 / 2-methylisocitrate dehydratase: NQP51_02960.
Step 3: Isocitrate <=> 2-Oxoglutarate. Isocitrate + NADP+ <=> Oxalosuccinate + NADPH + H+ (R01899, EC 1.1.1.42). Catalysed by isocitrate dehydrogenase: NQP51_17935. Then: Oxalosuccinate <=> 2-Oxoglutarate + CO2 (R00268, EC 1.1.1.42). Catalysed by isocitrate dehydrogenase: NQP51_17935. Alternatively: Isocitrate + NADP+ <=> 2-Oxoglutarate + CO2 + NADPH + H+ (R00267, EC 1.1.1.42). Catalysed by isocitrate dehydrogenase: NQP51_17935.
Step 4: 2-Oxoglutarate + Enzyme N6-(lipoyl)lysine => [Dihydrolipoyllysine-residue succinyltransferase] S-succinyldihydrolipoyllysine. 2-Oxoglutarate + Thiamin diphosphate <=> 3-Carboxy-1-hydroxypropyl-ThPP + CO2 (R00621, EC 1.2.4.2). Catalysed by 2-oxoglutarate dehydrogenase E1 component: NQP51_08390. Then: 3-Carboxy-1-hydroxypropyl-ThPP + Enzyme N6-(lipoyl)lysine <=> [Dihydrolipoyllysine-residue succinyltransferase] S-succinyldihydrolipoyllysine + Thiamin diphosphate (R03316, EC 1.2.4.2). Catalysed by 2-oxoglutarate dehydrogenase E1 component: NQP51_08390. Alternatively: 2-Oxoglutarate + Enzyme N6-(lipoyl)lysine <=> [Dihydrolipoyllysine-residue succinyltransferase] S-succinyldihydrolipoyllysine + CO2 (R01700, EC 1.2.4.2). Catalysed by 2-oxoglutarate dehydrogenase E1 component: NQP51_08390.
Step 5: [Dihydrolipoyllysine-residue succinyltransferase] S-succinyldihydrolipoyllysine => Succinyl-CoA + Enzyme N6-(dihydrolipoyl)lysine. Succinyl-CoA + Enzyme N6-(dihydrolipoyl)lysine <=> CoA + [Dihydrolipoyllysine-residue succinyltransferase] S-succinyldihydrolipoyllysine (R02570, EC 2.3.1.61). Catalysed by 2-oxoglutarate dehydrogenase E2 component (dihydrolipoamide succinyltransferase): NQP51_00130, odhB (NQP51_08395).
Step 6: Enzyme N6-(dihydrolipoyl)lysine <=> Enzyme N6-(lipoyl)lysine. Enzyme N6-(dihydrolipoyl)lysine + NAD+ <=> Enzyme N6-(lipoyl)lysine + NADH + H+ (R07618, EC 1.8.1.4). Catalysed by dihydrolipoyl dehydrogenase: lpdA (NQP51_06490), lpdA (NQP51_10390).
Step 7: Succinyl-CoA <=> Succinate. ATP + Succinate + CoA <=> ADP + Orthophosphate + Succinyl-CoA (R00405, EC 6.2.1.5). Catalysed by succinyl-CoA synthetase alpha subunit: sucD (NQP51_01780); succinyl-CoA synthetase beta subunit: sucC (NQP51_17665).
Step 8: Succinate <=> Fumarate. Quinone + Succinate <=> Hydroquinone + Fumarate (R02164, EC 1.3.5.1). Catalysed by succinate dehydrogenase flavoprotein subunit: NQP51_11390; succinate dehydrogenase iron-sulfur subunit: NQP51_11385; succinate dehydrogenase cytochrome b subunit: NQP51_11395.
Step 9: Fumarate <=> (S)-Malate. (S)-Malate <=> Fumarate + H2O (R01082, EC 4.2.1.2). Catalysed by fumarate hydratase, class II: fumC (NQP51_04510).
Step 10: (S)-Malate <=> Oxaloacetate. (S)-Malate + NAD+ <=> Oxaloacetate + NADH + H+ (R00342, EC 1.1.1.37). Catalysed by malate dehydrogenase: mdh (NQP51_15995). Alternatively: (S)-Malate + Quinone <=> Oxaloacetate + Hydroquinone (R00361, EC 1.1.5.4). Catalysed by malate dehydrogenase (quinone): mqo (NQP51_04440).

[Heme biosynthesis, plants and bacteria, glutamate => heme (module M00121, complete in this genome)]
Step 1: L-Glutamate <=> L-Glutamyl-tRNA(Glu). tRNA(Glu) + L-Glutamate + ATP <=> L-Glutamyl-tRNA(Glu) + Diphosphate + AMP (R05578, EC 6.1.1.17). Catalysed by glutamyl-tRNA synthetase: gltX (NQP51_11690).
Step 2: L-Glutamyl-tRNA(Glu) <=> (S)-4-Amino-5-oxopentanoate. L-Glutamyl-tRNA(Glu) + NADPH + H+ <=> (S)-4-Amino-5-oxopentanoate + tRNA(Glu) + NADP+ (R04109, EC 1.2.1.70). Catalysed by glutamyl-tRNA reductase: hemA (NQP51_05365).
Step 3: (S)-4-Amino-5-oxopentanoate <=> 5-Aminolevulinate. 5-Aminolevulinate <=> (S)-4-Amino-5-oxopentanoate (R02272, EC 5.4.3.8). Catalysed by glutamate-1-semialdehyde 2,1-aminomutase: hemL (NQP51_05350).
Step 4: 5-Aminolevulinate <=> Porphobilinogen. 2 5-Aminolevulinate <=> Porphobilinogen + 2 H2O (R00036, EC 4.2.1.24). Catalysed by porphobilinogen synthase: hemB (NQP51_05355).
Step 5: Porphobilinogen <=> Hydroxymethylbilane. 4 Porphobilinogen + H2O <=> Hydroxymethylbilane + 4 Ammonia (R00084, EC 2.5.1.61). Catalysed by hydroxymethylbilane synthase: hemC (NQP51_05360).
Step 6: Hydroxymethylbilane <=> Uroporphyrinogen III. Hydroxymethylbilane <=> Uroporphyrinogen III + H2O (R03165, EC 4.2.1.75). Catalysed by uroporphyrinogen-III synthase: NQP51_10775.
Step 7: Uroporphyrinogen III <=> Coproporphyrinogen III. Uroporphyrinogen III <=> Coproporphyrinogen III + 4 CO2 (R03197, EC 4.1.1.37). Catalysed by uroporphyrinogen decarboxylase: hemE (NQP51_05335).
Step 8: Coproporphyrinogen III <=> Protoporphyrinogen IX. Coproporphyrinogen III + Oxygen <=> Protoporphyrinogen IX + 2 CO2 + 2 H2O (R03220, EC 1.3.3.3). Catalysed by coproporphyrinogen III oxidase: hemF (NQP51_05320). Alternatively: Coproporphyrinogen III + 2 S-Adenosyl-L-methionine <=> Protoporphyrinogen IX + 2 CO2 + 2 L-Methionine + 2 5'-Deoxyadenosine (R06895, EC 1.3.98.3). Catalysed by oxygen-independent coproporphyrinogen III oxidase: hemN (NQP51_08705).
Step 9: Protoporphyrinogen IX <=> Protoporphyrin. Protoporphyrinogen IX + 3 Quinone <=> Protoporphyrin + 3 Hydroquinone (R09489, EC 1.3.5.3). Catalysed by menaquinone-dependent protoporphyrinogen oxidase: hemG (NQP51_10190). Alternatively: Protoporphyrinogen IX + 3 Acceptor <=> Protoporphyrin + 3 Reduced acceptor (R12605, EC 1.3.99.-). Catalysed by protoporphyrinogen IX oxidase: NQP51_05385.
Step 10: Protoporphyrin <=> Heme. Protoporphyrin + Fe2+ <=> Heme + 2 H+ (R00310, EC 4.98.1.1). Catalysed by protoporphyrin/coproporphyrin ferrochelatase: hemH (NQP51_05380).

[Valine/isoleucine biosynthesis, pyruvate => valine / 2-oxobutanoate => isoleucine (module M00019, complete in this genome)]
Step 1: Pyruvate <=> (S)-2-Acetolactate. (S)-2-Acetolactate + CO2 <=> 2 Pyruvate (R00226, EC 2.2.1.6). Catalysed by acetolactate synthase I/II/III large subunit: NQP51_08090, ilvB (NQP51_10065); acetolactate synthase I/III small subunit: ilvN (NQP51_10060).
Step 2: (S)-2-Acetolactate <=> 3-Hydroxy-3-methyl-2-oxobutanoic acid (R05071, EC 1.1.1.86). Catalysed by ketol-acid reductoisomerase: ilvC (NQP51_10055).
Step 3: 3-Hydroxy-3-methyl-2-oxobutanoic acid => (R)-2,3-Dihydroxy-3-methylbutanoate. (R)-2,3-Dihydroxy-3-methylbutanoate + NADP+ <=> 3-Hydroxy-3-methyl-2-oxobutanoic acid + NADPH + H+ (R04440, EC 1.1.1.86). Catalysed by ketol-acid reductoisomerase: ilvC.
* Alternative to steps 2-3: (S)-2-Acetolactate => (R)-2,3-Dihydroxy-3-methylbutanoate. (R)-2,3-Dihydroxy-3-methylbutanoate + NADP+ <=> (S)-2-Acetolactate + NADPH + H+ (R04439, EC 1.1.1.86). Catalysed by ketol-acid reductoisomerase: ilvC.
Step 4: (R)-2,3-Dihydroxy-3-methylbutanoate <=> 3-Methyl-2-oxobutanoic acid. (R)-2,3-Dihydroxy-3-methylbutanoate <=> 3-Methyl-2-oxobutanoic acid + H2O (R04441, EC 4.2.1.9). Catalysed by dihydroxy-acid dehydratase: ilvD (NQP51_10070).
Step 5: 3-Methyl-2-oxobutanoic acid <=> L-Valine. L-Valine + 2-Oxoglutarate <=> 3-Methyl-2-oxobutanoic acid + L-Glutamate (R01214, EC 2.6.1.42). Catalysed by branched-chain amino acid aminotransferase: NQP51_09815, NQP51_17525.
Step 6: New starting compound: 2-Oxobutanoate <=> (S)-2-Aceto-2-hydroxybutanoate. Pyruvate + 2-Oxobutanoate <=> (S)-2-Aceto-2-hydroxybutanoate + CO2 (R08648, EC 2.2.1.6). Catalysed by acetolactate synthase I/II/III large subunit: NQP51_08090, ilvB; acetolactate synthase I/III small subunit: ilvN.
Step 7: (S)-2-Aceto-2-hydroxybutanoate <=> (R)-3-Hydroxy-3-methyl-2-oxopentanoate (R05069, EC 1.1.1.86). Catalysed by ketol-acid reductoisomerase: ilvC.
Step 8: (R)-3-Hydroxy-3-methyl-2-oxopentanoate => (R)-2,3-Dihydroxy-3-methylpentanoate. (R)-2,3-Dihydroxy-3-methylpentanoate + NADP+ <=> (R)-3-Hydroxy-3-methyl-2-oxopentanoate + NADPH + H+ (R05068, EC 1.1.1.86). Catalysed by ketol-acid reductoisomerase: ilvC.
Step 9: (R)-2,3-Dihydroxy-3-methylpentanoate <=> (S)-3-Methyl-2-oxopentanoic acid. (R)-2,3-Dihydroxy-3-methylpentanoate <=> (S)-3-Methyl-2-oxopentanoic acid + H2O (R05070, EC 4.2.1.9). Catalysed by dihydroxy-acid dehydratase: ilvD.
Step 10: (S)-3-Methyl-2-oxopentanoic acid <=> L-Isoleucine. L-Isoleucine + 2-Oxoglutarate <=> (S)-3-Methyl-2-oxopentanoic acid + L-Glutamate (R02199, EC 2.6.1.42). Catalysed by branched-chain amino acid aminotransferase: NQP51_09815, NQP51_17525.

[De novo purine biosynthesis, PRPP + glutamine => IMP (module M00048, complete in this genome)]
Step 1: 5-Phospho-alpha-D-ribose 1-diphosphate + L-Glutamine <=> 5-Phosphoribosylamine. 5-Phosphoribosylamine + Diphosphate + L-Glutamate <=> L-Glutamine + 5-Phospho-alpha-D-ribose 1-diphosphate + H2O (R01072, EC 2.4.2.14). Catalysed by amidophosphoribosyltransferase: NQP51_08605.
Step 2: 5-Phosphoribosylamine <=> 5'-Phosphoribosylglycinamide. ATP + 5-Phosphoribosylamine + Glycine <=> ADP + Orthophosphate + 5'-Phosphoribosylglycinamide (R04144, EC 6.3.4.13). Catalysed by phosphoribosylamine---glycine ligase: purD (NQP51_13275).
Step 3: 5'-Phosphoribosylglycinamide <=> 5'-Phosphoribosyl-N-formylglycinamide. 10-Formyltetrahydrofolate + 5'-Phosphoribosylglycinamide <=> Tetrahydrofolate + 5'-Phosphoribosyl-N-formylglycinamide (R04325, EC 2.1.2.2). Catalysed by phosphoribosylglycinamide formyltransferase 1: NQP51_11375.
Step 4: 5'-Phosphoribosyl-N-formylglycinamide <=> 2-(Formamido)-N1-(5'-phosphoribosyl)acetamidine. ATP + 5'-Phosphoribosyl-N-formylglycinamide + L-Glutamine + H2O <=> ADP + Orthophosphate + 2-(Formamido)-N1-(5'-phosphoribosyl)acetamidine + L-Glutamate (R04463, EC 6.3.5.3). Catalysed by phosphoribosylformylglycinamidine synthase: purL (NQP51_06630).
Step 5: 2-(Formamido)-N1-(5'-phosphoribosyl)acetamidine <=> Aminoimidazole ribotide. ATP + 2-(Formamido)-N1-(5'-phosphoribosyl)acetamidine <=> ADP + Orthophosphate + Aminoimidazole ribotide (R04208, EC 6.3.3.1). Catalysed by phosphoribosylformylglycinamidine cyclo-ligase: NQP51_15550.
Step 6: Aminoimidazole ribotide <=> 5-Carboxyamino-1-(5-phospho-D-ribosyl)imidazole. ATP + Aminoimidazole ribotide + HCO3- <=> ADP + Orthophosphate + 5-Carboxyamino-1-(5-phospho-D-ribosyl)imidazole (R07404, EC 6.3.4.18). Catalysed by 5-(carboxyamino)imidazole ribonucleotide synthase: NQP51_10305.
Step 7: 5-Carboxyamino-1-(5-phospho-D-ribosyl)imidazole <=> 1-(5-Phospho-D-ribosyl)-5-amino-4-imidazolecarboxylate (R07405, EC 5.4.99.18). Catalysed by 5-(carboxyamino)imidazole ribonucleotide mutase: purE (NQP51_10310).
Step 8: 1-(5-Phospho-D-ribosyl)-5-amino-4-imidazolecarboxylate <=> 1-(5'-Phosphoribosyl)-5-amino-4-(N-succinocarboxamide)-imidazole. ATP + 1-(5-Phospho-D-ribosyl)-5-amino-4-imidazolecarboxylate + L-Aspartate <=> ADP + Orthophosphate + 1-(5'-Phosphoribosyl)-5-amino-4-(N-succinocarboxamide)-imidazole (R04591, EC 6.3.2.6). Catalysed by phosphoribosylaminoimidazole-succinocarboxamide synthase: NQP51_18010.
Step 9: 1-(5'-Phosphoribosyl)-5-amino-4-(N-succinocarboxamide)-imidazole <=> 1-(5'-Phosphoribosyl)-5-amino-4-imidazolecarboxamide. 1-(5'-Phosphoribosyl)-5-amino-4-(N-succinocarboxamide)-imidazole <=> Fumarate + 1-(5'-Phosphoribosyl)-5-amino-4-imidazolecarboxamide (R04559, EC 4.3.2.2). Catalysed by adenylosuccinate lyase: purB (NQP51_04200).
Step 10: 1-(5'-Phosphoribosyl)-5-amino-4-imidazolecarboxamide <=> 1-(5'-Phosphoribosyl)-5-formamido-4-imidazolecarboxamide. 10-Formyltetrahydrofolate + 1-(5'-Phosphoribosyl)-5-amino-4-imidazolecarboxamide <=> Tetrahydrofolate + 1-(5'-Phosphoribosyl)-5-formamido-4-imidazolecarboxamide (R04560, EC 2.1.2.3). Catalysed by phosphoribosylaminoimidazolecarboxamide formyltransferase / IMP cyclohydrolase: purH (NQP51_09175).
Step 11: 1-(5'-Phosphoribosyl)-5-formamido-4-imidazolecarboxamide <=> IMP. IMP + H2O <=> 1-(5'-Phosphoribosyl)-5-formamido-4-imidazolecarboxamide (R01127, EC 3.5.4.10). Catalysed by phosphoribosylaminoimidazolecarboxamide formyltransferase / IMP cyclohydrolase: purH.

[Histidine biosynthesis, PRPP => histidine (module M00026, complete in this genome)]
Step 1: 5-Phospho-alpha-D-ribose 1-diphosphate <=> 1-(5-Phospho-D-ribosyl)-ATP. 1-(5-Phospho-D-ribosyl)-ATP + Diphosphate <=> ATP + 5-Phospho-alpha-D-ribose 1-diphosphate (R01071, EC 2.4.2.17). Catalysed by ATP phosphoribosyltransferase: hisG (NQP51_03450).
Step 2: 1-(5-Phospho-D-ribosyl)-ATP <=> Phosphoribosyl-AMP. 1-(5-Phospho-D-ribosyl)-ATP + H2O <=> Phosphoribosyl-AMP + Diphosphate (R04035, EC 3.6.1.31). Catalysed by phosphoribosyl-AMP cyclohydrolase / phosphoribosyl-ATP pyrophosphohydrolase: hisIE (NQP51_03415).
Step 3: Phosphoribosyl-AMP <=> 5-(5-Phospho-D-ribosylaminoformimino)-1-(5-phosphoribosyl)-imidazole-4-carboxamide. Phosphoribosyl-AMP + H2O <=> 5-(5-Phospho-D-ribosylaminoformimino)-1-(5-phosphoribosyl)-imidazole-4-carboxamide (R04037, EC 3.5.4.19). Catalysed by phosphoribosyl-AMP cyclohydrolase / phosphoribosyl-ATP pyrophosphohydrolase: hisIE.
Step 4: 5-(5-Phospho-D-ribosylaminoformimino)-1-(5-phosphoribosyl)-imidazole-4-carboxamide <=> N-(5'-Phospho-D-1'-ribulosylformimino)-5-amino-1-(5''-phospho-D-ribosyl)-4-imidazolecarboxamide (R04640, EC 5.3.1.16). Catalysed by phosphoribosylformimino-5-aminoimidazole carboxamide ribotide isomerase: hisA (NQP51_03425).
Step 5: N-(5'-Phospho-D-1'-ribulosylformimino)-5-amino-1-(5''-phospho-D-ribosyl)-4-imidazolecarboxamide <=> D-erythro-1-(Imidazol-4-yl)glycerol 3-phosphate. N-(5'-Phospho-D-1'-ribulosylformimino)-5-amino-1-(5''-phospho-D-ribosyl)-4-imidazolecarboxamide + L-Glutamine <=> D-erythro-1-(Imidazol-4-yl)glycerol 3-phosphate + 1-(5'-Phosphoribosyl)-5-amino-4-imidazolecarboxamide + L-Glutamate (R04558, EC 4.3.2.10). Catalysed by imidazole glycerol-phosphate synthase subunit HisF: hisF (NQP51_03420); imidazole glycerol-phosphate synthase subunit HisH: hisH (NQP51_03430).
Step 6: D-erythro-1-(Imidazol-4-yl)glycerol 3-phosphate <=> 3-(Imidazol-4-yl)-2-oxopropyl phosphate. D-erythro-1-(Imidazol-4-yl)glycerol 3-phosphate <=> 3-(Imidazol-4-yl)-2-oxopropyl phosphate + H2O (R03457, EC 4.2.1.19). Catalysed by imidazoleglycerol-phosphate dehydratase / histidinol-phosphatase: hisB (NQP51_03435).
Step 7: 3-(Imidazol-4-yl)-2-oxopropyl phosphate <=> L-Histidinol phosphate. L-Histidinol phosphate + 2-Oxoglutarate <=> 3-(Imidazol-4-yl)-2-oxopropyl phosphate + L-Glutamate (R03243, EC 2.6.1.9). Catalysed by histidinol-phosphate aminotransferase: hisC (NQP51_03440).
Step 8: L-Histidinol phosphate <=> L-Histidinol. L-Histidinol phosphate + H2O <=> L-Histidinol + Orthophosphate (R03013, EC 3.1.3.15). Catalysed by imidazoleglycerol-phosphate dehydratase / histidinol-phosphatase: hisB.
Step 9: L-Histidinol <=> L-Histidinal. L-Histidinol + NAD+ <=> L-Histidinal + NADH + H+ (R03012, EC 1.1.1.23). Catalysed by histidinol dehydrogenase: hisD (NQP51_03445).
Step 10: L-Histidinal <=> L-Histidine. L-Histidinal + H2O + NAD+ <=> L-Histidine + NADH + H+ (R01163, EC 1.1.1.23). Catalysed by histidinol dehydrogenase: hisD.

[Glycolysis (Embden-Meyerhof pathway), glucose => pyruvate (module M00001, complete in this genome)]
Step 1: alpha-D-Glucose <=> alpha-D-Glucose 6-phosphate. Polyphosphate + alpha-D-Glucose <=> Polyphosphate + alpha-D-Glucose 6-phosphate (R02189, EC 2.7.1.63). Catalysed by polyphosphate glucokinase: NQP51_02845.
Step 2: alpha-D-Glucose 6-phosphate <=> D-Fructose 6-phosphate (R13199, EC 5.3.1.9). Catalysed by glucose-6-phosphate isomerase: pgi (NQP51_12440).
Step 3: D-Fructose 6-phosphate <=> D-Fructose 1,6-bisphosphate. ATP + D-Fructose 6-phosphate <=> ADP + D-Fructose 1,6-bisphosphate (R00756, EC 2.7.1.11). Catalysed by 6-phosphofructokinase 1: pfkA (NQP51_05520); 6-phosphofructokinase 2: NQP51_06085; ATP-dependent phosphofructokinase / diphosphate-dependent phosphofructokinase: NQP51_00385.
Step 4: D-Fructose 1,6-bisphosphate <=> Glycerone phosphate + D-Glyceraldehyde 3-phosphate (R01068, EC 4.1.2.13). Catalysed by fructose-bisphosphate aldolase, class II: fbaA (NQP51_09265).
Step 5: Glycerone phosphate <=> D-Glyceraldehyde 3-phosphate. D-Glyceraldehyde 3-phosphate <=> Glycerone phosphate (R01015, EC 5.3.1.1). Catalysed by triosephosphate isomerase (TIM): tpiA (NQP51_15395).
